Methylglyoxal Metabolism in Serratia rubidaea 1122
Subsystem of EMBL GEMs Serratia rubidaea 1122, a genome-scale metabolic model of Serratia rubidaea 1122. It holds 4 reactions and 11 genes.
The model file names no subsystems; reactions are grouped by the subsystem or pathway that their identifiers have in BiGG, VMH, KEGG or MetaCyc, so a group may be only a fragment of its pathway.

- Dihydroxyacetone phosphate → Methylglyoxal + Phosphate in the cytosol. Methylglyoxal synthase (EC 4.2.3.3), encoded by yegS or I6G83_RS15350 (can also be spontaneous).
- H+ + Methylglyoxal + NADPH → Acetol + NADP+ in the cytosol. Aldose reductase (methylglyoxal) (EC 1.1.1.-), encoded by dkgB or I6G83_RS01880 or I6G83_RS17605 or WP_061322194.1 or WP_061322755.1.
- Reduced glutathione + Methylglyoxal → (R)-S-Lactoylglutathione in the cytosol. Lactoylglutathione lyase (EC 4.4.1.5), encoded by gloA or WP_061324017.1.
- H2O + (R)-S-Lactoylglutathione → Reduced glutathione + H+ + D-Lactate in the cytosol. Hydroxyacylglutathione hydrolase (EC 3.1.2.6), encoded by WP_061324457.1 or WP_061324900.1.